One subsystem of SRR9206388.asm1 (Gibbons-Lab/2021_microbiome_course_data), a genome-scale metabolic model of an organism or community that the file does not name: 99 reactions and 12 genes.
The model file names no subsystems; reactions are grouped by the subsystem or pathway that their identifiers have in BiGG, VMH, KEGG or MetaCyc, so a group may be only a fragment of its pathway.

reaction | equation | compartment | EC | gene rule | PMID
2-acyl-glycerophospho-ethanolamine acyltransferase (n-C14:0) | 2-Acyl-sn-glycero-3-phosphoethanolamine (n-C14:0) + ATP + Tetradecanoate (n-C14:0) => AMP + Phosphatidylethanolamine (ditetradecanoyl, n-C14:0) + Diphosphate | cytosol | - | k141_654_166 | -
2-acyl-glycerophospho-ethanolamine acyltransferase (n-C16:0) | 2-Acyl-sn-glycero-3-phosphoethanolamine (n-C16:0) + ATP + Hexadecanoate (n-C16:0) => AMP + Phosphatidylethanolamine (dihexadecanoyl, n-C16:0) + Diphosphate | cytosol | 2.3.1.40 | k141_654_166 | -
2-acyl-glycerophospho-ethanolamine acyltransferase (n-C18:0) | 2-Acyl-sn-glycero-3-phosphoethanolamine (n-C18:0) + ATP + Octadecanoate (n-C18:0) => AMP + Phosphatidylethanolamine (dioctadecanoyl, n-C18:0) + Diphosphate | cytosol | 2.3.1.40 | k141_654_166 | -
2-acyl-glycerophospho-ethanolamine acyltransferase (n-C18:1) | 2-Acyl-sn-glycero-3-phosphoethanolamine (n-C18:1) + ATP + Octadecenoate (n-C18:1) => AMP + Phosphatidylethanolamine (dioctadec-11-enoyl, n-C18:1) + Diphosphate | cytosol | - | k141_654_166 | -
2-acyl-glycerophospho-glycerol acyltransferase (n-C12:0) | 2-Acyl-sn-glycero-3-phosphoglycerol (n-C12:0) + ATP + Dodecanoate (n-C12:0) => AMP + Phosphatidylglycerol (didodecanoyl, n-C12:0) + Diphosphate | cytosol | - | k141_654_166 | -
2-acyl-glycerophospho-glycerol acyltransferase (n-C14:0) | 2-Acyl-sn-glycero-3-phosphoglycerol (n-C14:0) + ATP + Tetradecanoate (n-C14:0) => AMP + Phosphatidylglycerol (ditetradecanoyl, n-C14:0) + Diphosphate | cytosol | - | k141_654_166 | -
2-acyl-glycerophospho-glycerol acyltransferase (n-C18:1) | 2-Acyl-sn-glycero-3-phosphoglycerol (n-C18:1) + ATP + Octadecenoate (n-C18:1) => AMP + Phosphatidylglycerol (dioctadec-11-enoyl, n-C18:1) + Diphosphate | cytosol | - | k141_654_166 | -
Acyl-(acyl carrier protein):phosphate acyltransferase (C12:0) | Dodecanoyl-ACP (n-C12:0ACP) + H+ + Phosphate => Acyl carrier protein + Dodecanoly-phosphate (n-C12:0) | cytosol | - | k141_390_87 | -
Acyl-phosphate:glycerol-3-phosphate acyltransferase (C12:0) | Dodecanoly-phosphate (n-C12:0) + Glycerol 3-phosphate => 1-dodecanoyl-sn-glycerol 3-phosphate + H+ + Phosphate | cytosol | - | - | -
1-tetradecanoyl-sn-glycerol 3-phosphate O-acyltransferase (n-C12:0) | 1-dodecanoyl-sn-glycerol 3-phosphate + Dodecanoyl-ACP (n-C12:0ACP) => Acyl carrier protein + 1,2-didodecanoyl-sn-glycerol 3-phosphate | cytosol | 2.3.1.51 | k141_432_206 | -
CDP-diacylglycerol synthetase (n-C12:0) | CTP + H+ + 1,2-didodecanoyl-sn-glycerol 3-phosphate => CDP-1,2-didodecanoylglycerol + Diphosphate | cytosol | 2.7.7.41 | k141_609_138 or k141_644_52 | -
Phosphatidylglycerol synthase (n-C12:0) | CDP-1,2-didodecanoylglycerol + Glycerol 3-phosphate => CMP + H+ + Phosphatidylglycerophosphate (didodecanoyl, n-C12:0) | cytosol | 2.7.8.5 | - | -
Phosphatidylserine syntase (n-C12:0) | CDP-1,2-didodecanoylglycerol + L-Serine => CMP + H+ + Phosphatidylserine (didodecanoyl, n-C12:0) | cytosol | 2.7.8.8 | k141_644_123 | -
Phosphatidylserine decarboxylase (n-C12:0) | H+ + Phosphatidylserine (didodecanoyl, n-C12:0) => CO2 + Phosphatidylethanolamine (didodecanoyl, n-C12:0) | cytosol | 4.1.1.65 | k141_644_122 | -
Acyl-(acyl carrier protein):phosphate acyltransferase (C14:1) | H+ + Phosphate + Cis-tetradec-7-enoyl-[acyl-carrier protein] (n-C14:1) => Acyl carrier protein + Tetradecanoyl-phosphate (n-C14:1) | cytosol | - | k141_390_87 | -
Acylphosphatase (C14:1) | H2O + Tetradecanoyl-phosphate (n-C14:1) => 2 H+ + Phosphate + Tetradecenoate (n-C14:1) | cytosol | - | - | -
2-acyl-glycerophospho-ethanolamine acyltransferase (n-C14:1) | 2-Acyl-sn-glycero-3-phosphoethanolamine (n-C14:1) + ATP + Tetradecenoate (n-C14:1) => AMP + Phosphatidylethanolamine (ditetradec-7-enoyl, n-C14:1) + Diphosphate | cytosol | - | k141_654_166 | -
2-acyl-glycerophospho-glycerol acyltransferase (n-C14:1) | 2-Acyl-sn-glycero-3-phosphoglycerol (n-C14:1) + ATP + Tetradecenoate (n-C14:1) => AMP + Phosphatidylglycerol (ditetradec-7-enoyl, n-C14:1) + Diphosphate | cytosol | - | k141_654_166 | -
Acyl-(acyl carrier protein):phosphate acyltransferase (C16:1) | H+ + Cis-hexadec-9-enoyl-[acyl-carrier protein] (n-C16:1) + Phosphate => Acyl carrier protein + Hexadecanoyl-phosphate (n-C16:1) | cytosol | - | k141_390_87 | -
Acylphosphatase (C16:1) | H2O + Hexadecanoyl-phosphate (n-C16:1) => 2 H+ + Hexadecenoate (n-C16:1) + Phosphate | cytosol | - | - | -
2-acyl-glycerophospho-ethanolamine acyltransferase (n-C16:1) | 2-Acyl-sn-glycero-3-phosphoethanolamine (n-C16:1) + ATP + Hexadecenoate (n-C16:1) => AMP + Phosphatidylethanolamine (dihexadec-9enoyl, n-C16:1) + Diphosphate | cytosol | - | k141_654_166 | -
Diacylglycerol kinase (n-C14:0) | 1,2-Diacyl-sn-glycerol (ditetradecanoyl, n-C14:0) + ATP => ADP + H+ + 1,2-ditetradecanoyl-sn-glycerol 3-phosphate | cytosol | - | k141_408_14 or k141_654_185 | -
CDP-diacylglycerol synthetase (n-C14:0) | CTP + H+ + 1,2-ditetradecanoyl-sn-glycerol 3-phosphate => CDP-1,2-ditetradecanoylglycerol + Diphosphate | cytosol | 2.7.7.41 | k141_609_138 or k141_644_52 | -
Phosphatidylglycerol synthase (n-C14:0) | CDP-1,2-ditetradecanoylglycerol + Glycerol 3-phosphate => CMP + H+ + Phosphatidylglycerophosphate (ditetradecanoyl, n-C14:0) | cytosol | - | - | -
Diacylglycerol kinase (n-C14:1) | 1,2-Diacyl-sn-glycerol (ditetradec-7-enoyl, n-C14:1) + ATP => ADP + H+ + 1,2-ditetradec-7-enoyl-sn-glycerol 3-phosphate | cytosol | - | k141_654_185 | -
CDP-diacylglycerol synthetase (n-C14:1) | CTP + H+ + 1,2-ditetradec-7-enoyl-sn-glycerol 3-phosphate => CDP-1,2-ditetradec-7-enoylglycerol + Diphosphate | cytosol | 2.7.7.41 | k141_609_138 or k141_644_52 | -
Phosphatidylglycerol synthase (n-C14:1) | CDP-1,2-ditetradec-7-enoylglycerol + Glycerol 3-phosphate => CMP + H+ + Phosphatidylglycerophosphate (ditetradec-7-enoyl, n-C14:1) | cytosol | - | - | -
Phosphatidylserine syntase (n-C14:1) | CDP-1,2-ditetradec-7-enoylglycerol + L-Serine => CMP + H+ + Phosphatidylserine (ditetradec-7-enoyl, n-C14:1) | cytosol | - | k141_644_123 | -
Phosphatidylserine decarboxylase (n-C14:1) | H+ + Phosphatidylserine (ditetradec-7-enoyl, n-C14:1) => CO2 + Phosphatidylethanolamine (ditetradec-7-enoyl, n-C14:1) | cytosol | - | k141_644_122 | -
Diacylglycerol kinase (n-C16:0) | 1,2-Diacyl-sn-glycerol (dihexadecanoyl, n-C16:0) + ATP => ADP + H+ + 1,2-dihexadecanoyl-sn-glycerol 3-phosphate | cytosol | 2.7.1.107 | k141_408_14 or k141_654_185 | -
CDP-diacylglycerol synthetase (n-C16:0) | CTP + H+ + 1,2-dihexadecanoyl-sn-glycerol 3-phosphate => CDP-1,2-dihexadecanoylglycerol + Diphosphate | cytosol | 2.7.7.41 | k141_609_138 or k141_644_52 | -
CLS | CDP-1,2-dihexadecanoylglycerol + Phosphatidylglycerol (dihexadecanoyl, n-C16:0) <=> Cardiolipin (tetrahexadecanoyl, n-C16:0) + CMP + H+ | cytosol | - | - | -
Cardiolipin synthase (n-C16:0) | 2 Phosphatidylglycerol (dihexadecanoyl, n-C16:0) <=> Cardiolipin (tetrahexadecanoyl, n-C16:0) + Glycerol | cytosol | - | k141_644_75 | -
Phosphatidylglycerol synthase (n-C16:0) | CDP-1,2-dihexadecanoylglycerol + Glycerol 3-phosphate => CMP + H+ + Phosphatidylglycerophosphate (dihexadecanoyl, n-C16:0) | cytosol | 2.7.8.5 | - | -
Phosphatidylglycerol phosphate phosphatase (n-C16:0) | H2O + Phosphatidylglycerophosphate (dihexadecanoyl, n-C16:0) => Phosphatidylglycerol (dihexadecanoyl, n-C16:0) + Phosphate | cytosol | 3.1.3.27 | k141_408_14 | -
Diacylglycerol kinase (n-C16:1) | 1,2-Diacyl-sn-glycerol (dihexadec-9-enoyl, n-C16:1) + ATP => ADP + H+ + 1,2-dihexadec-9-enoyl-sn-glycerol 3-phosphate | cytosol | - | k141_408_14 or k141_654_185 | -
CDP-diacylglycerol synthetase (n-C16:1) | CTP + H+ + 1,2-dihexadec-9-enoyl-sn-glycerol 3-phosphate => CDP-1,2-dihexadec-9-enoylglycerol + Diphosphate | cytosol | 2.7.7.41 | k141_609_138 or k141_644_52 | -
Phosphatidylglycerol synthase (n-C16:1) | CDP-1,2-dihexadec-9-enoylglycerol + Glycerol 3-phosphate => CMP + H+ + Phosphatidylglycerophosphate (dihexadec-9-enoyl, n-C16:1) | cytosol | 2.7.8.5 | - | -
Phosphatidylglycerol phosphate phosphatase (n-C16:1) | H2O + Phosphatidylglycerophosphate (dihexadec-9-enoyl, n-C16:1) => Phosphatidylglycerol (dihexadec-9-enoyl, n-C16:1) + Phosphate | cytosol | 3.1.3.27 | - | -
Phosphatidylserine syntase (n-C16:1) | CDP-1,2-dihexadec-9-enoylglycerol + L-Serine => CMP + H+ + Phosphatidylserine (dihexadec-9-enoyl, n-C16:1) | cytosol | 2.7.8.8 | k141_644_123 | -
Phosphatidylserine decarboxylase (n-C16:1) | H+ + Phosphatidylserine (dihexadec-9-enoyl, n-C16:1) => CO2 + Phosphatidylethanolamine (dihexadec-9enoyl, n-C16:1) | cytosol | 4.1.1.65 | k141_644_122 | -
Diacylglycerol kinase (n-C18:0) | 1,2-Diacyl-sn-glycerol (dioctadecanoyl, n-C18:0) + ATP => ADP + H+ + 1,2-dioctadecanoyl-sn-glycerol 3-phosphate | cytosol | - | k141_408_14 or k141_654_185 | -
CDP-diacylglycerol synthetase (n-C18:0) | CTP + H+ + 1,2-dioctadecanoyl-sn-glycerol 3-phosphate => CDP-1,2-dioctadecanoylglycerol + Diphosphate | cytosol | 2.7.7.41 | k141_609_138 or k141_644_52 | -
Phosphatidylglycerol synthase (n-C18:0) | CDP-1,2-dioctadecanoylglycerol + Glycerol 3-phosphate => CMP + H+ + Phosphatidylglycerophosphate (dioctadecanoyl, n-C18:0) | cytosol | 2.7.8.5 | - | -
Phosphatidylglycerol phosphate phosphatase (n-C18:0) | H2O + Phosphatidylglycerophosphate (dioctadecanoyl, n-C18:0) => Phosphatidylglycerol (dioctadecanoyl, n-C18:0) + Phosphate | cytosol | 3.1.3.27 | - | -
Diacylglycerol kinase (n-C18:1) | 1,2-Diacyl-sn-glycerol (dioctadec-11-enoyl, n-C18:1) + ATP => ADP + H+ + 1,2-dioctadec-11-enoyl-sn-glycerol 3-phosphate | cytosol | - | k141_408_14 or k141_654_185 | -
CDP-diacylglycerol synthetase (n-C18:1) | CTP + H+ + 1,2-dioctadec-11-enoyl-sn-glycerol 3-phosphate => CDP-1,2-dioctadec-11-enoylglycerol + Diphosphate | cytosol | 2.7.7.41 | k141_609_138 or k141_644_52 | -
Phosphatidylglycerol synthase (n-C18:1) | CDP-1,2-dioctadec-11-enoylglycerol + Glycerol 3-phosphate => CMP + H+ + Phosphatidylglycerophosphate (dioctadec-11-enoyl, n-C18:1) | cytosol | 2.7.8.5 | - | -
Glycerol 3 phosphate dehydrogenase  NAD | Dihydroxyacetone phosphate + H+ + NADH <=> Glycerol 3-phosphate + NAD+ | cytosol | 1.1.1.8, 1.1.1.94 | k141_609_359 | -
Glycerol-3-phosphate acyltransferase (C12:0) | Dodecanoyl-ACP (n-C12:0ACP) + Glycerol 3-phosphate => 1-dodecanoyl-sn-glycerol 3-phosphate + Acyl carrier protein | cytosol | 2.3.1.15 | k141_390_87 | -
Glycerol-3-phosphate acyltransferase (C14:1) | Glycerol 3-phosphate + Cis-tetradec-7-enoyl-[acyl-carrier protein] (n-C14:1) => 1-tetradec-7-enoyl-sn-glycerol 3-phosphate + Acyl carrier protein | cytosol | 2.3.1.15 | k141_390_87 | -
1-tetradec-7-enoyl-sn-glycerol 3-phosphate O-acyltransferase (n-C14:1) | 1-tetradec-7-enoyl-sn-glycerol 3-phosphate + Cis-tetradec-7-enoyl-[acyl-carrier protein] (n-C14:1) => Acyl carrier protein + 1,2-ditetradec-7-enoyl-sn-glycerol 3-phosphate | cytosol | 2.3.1.51 | k141_432_206 | -
Glycerol-3-phosphate acyltransferase (C16:1) | Glycerol 3-phosphate + Cis-hexadec-9-enoyl-[acyl-carrier protein] (n-C16:1) => 1-hexadec-9-enoyl-sn-glycerol 3-phosphate + Acyl carrier protein | cytosol | 2.3.1.15 | k141_390_87 | -
1-hexadec-7-enoyl-sn-glycerol 3-phosphate O-acyltransferase (n-C16:1) | 1-hexadec-9-enoyl-sn-glycerol 3-phosphate + Cis-hexadec-9-enoyl-[acyl-carrier protein] (n-C16:1) => Acyl carrier protein + 1,2-dihexadec-9-enoyl-sn-glycerol 3-phosphate | cytosol | 2.3.1.51 | k141_432_206 | -
Lysophospholipase L2 (2-acylglycerophosphoethanolamine, n-C14:1) | 2-Acyl-sn-glycero-3-phosphoethanolamine (n-C14:1) + H2O => Sn-Glycero-3-phosphoethanolamine + H+ + Tetradecenoate (n-C14:1) | cytosol | - | - | -
Glycerophosphodiester phosphodiesterase (Glycerophosphoethanolamine) | Sn-Glycero-3-phosphoethanolamine + H2O => Ethanolamine + Glycerol 3-phosphate + H+ | cytosol | 3.1.4.2, 3.1.4.46 | - | -
Lysophospholipase L2 (2-acylglycerophosphoethanolamine, n-C16:1) | 2-Acyl-sn-glycero-3-phosphoethanolamine (n-C16:1) + H2O => Sn-Glycero-3-phosphoethanolamine + H+ + Hexadecenoate (n-C16:1) | cytosol | - | - | -
Phosphatidylglycerol phosphate phosphatase (periplasm, n-C14:0) | H2O + Phosphatidylglycerophosphate (didodecanoyl, n-C12:0) => Phosphatidylglycerol (didodecanoyl, n-C12:0) + Phosphate | periplasm | 3.1.3.27 | - | -
Cardiolipin synthase (periplasmic, n-C12:0) | 2 Phosphatidylglycerol (didodecanoyl, n-C12:0) <=> Cardiolipin (tetradodecanoyl, n-C12:0) + Glycerol | periplasm | - | k141_609_283 or k141_644_75 | -
Cardiolipin hydrolase (periplasm, n-C12:0) | Cardiolipin (tetradodecanoyl, n-C12:0) + H2O => H+ + 1,2-didodecanoyl-sn-glycerol 3-phosphate + Phosphatidylglycerol (didodecanoyl, n-C12:0) | periplasm | - | - | -
Phospholipase A2 (phosphatidate, n-C12:0) (periplasm) | H2O + 1,2-didodecanoyl-sn-glycerol 3-phosphate => 1-dodecanoyl-sn-glycerol 3-phosphate + Dodecanoate (n-C12:0) + H+ | periplasm | 3.1.1.4 | - | -
Lysophospholipase L1 (2-acylglycerophosphotidate, n-C12:0) (periplasm) | 1-dodecanoyl-sn-glycerol 3-phosphate + H2O => Dodecanoate (n-C12:0) + Glycerol 3-phosphate + H+ | periplasm | 3.1.1.5 | - | -
Phospholipase A1 (phosphatidylglycerol, n-C12:0) (periplasm) | H2O + Phosphatidylglycerol (didodecanoyl, n-C12:0) => 2-Acyl-sn-glycero-3-phosphoglycerol (n-C12:0) + Dodecanoate (n-C12:0) + H+ | periplasm | - | - | -
Cardiolipin synthase (periplasmic, n-C14:0) | 2 Phosphatidylglycerol (ditetradecanoyl, n-C14:0) <=> Cardiolipin (tetratetradecanoyl, n-C14:0) + Glycerol | periplasm | - | k141_609_283 or k141_644_75 | -
Cardiolipin hydrolase (periplasm, n-C14:0) | Cardiolipin (tetratetradecanoyl, n-C14:0) + H2O => H+ + 1,2-ditetradecanoyl-sn-glycerol 3-phosphate + Phosphatidylglycerol (ditetradecanoyl, n-C14:0) | periplasm | - | - | -
Phosphatidate phosphatase (periplasmic, n-C14:0) | H2O + 1,2-ditetradecanoyl-sn-glycerol 3-phosphate => 1,2-Diacyl-sn-glycerol (ditetradecanoyl, n-C14:0) + Phosphate | periplasm | - | - | -
Phospholipase A1 (phosphatidylglycerol, n-C14:0) (periplasm) | H2O + Phosphatidylglycerol (ditetradecanoyl, n-C14:0) => 2-Acyl-sn-glycero-3-phosphoglycerol (n-C14:0) + H+ + Tetradecanoate (n-C14:0) | periplasm | - | - | -
Cardiolipin synthase (periplasmic, n-C14:1) | 2 Phosphatidylglycerol (ditetradec-7-enoyl, n-C14:1) <=> Cardiolipin (tetratetradec-7-enoyl, n-C14:1) + Glycerol | periplasm | - | k141_609_283 or k141_644_75 | -
Cardiolipin hydrolase (periplasm, n-C14:1) | Cardiolipin (tetratetradec-7-enoyl, n-C14:1) + H2O => H+ + 1,2-ditetradec-7-enoyl-sn-glycerol 3-phosphate + Phosphatidylglycerol (ditetradec-7-enoyl, n-C14:1) | periplasm | - | - | -
Phosphatidate phosphatase (periplasmic, n-C14:1) | H2O + 1,2-ditetradec-7-enoyl-sn-glycerol 3-phosphate => 1,2-Diacyl-sn-glycerol (ditetradec-7-enoyl, n-C14:1) + Phosphate | periplasm | - | - | -
Phospholipase A1 (phosphatidylglycerol, n-C14:1) (periplasm) | H2O + Phosphatidylglycerol (ditetradec-7-enoyl, n-C14:1) => 2-Acyl-sn-glycero-3-phosphoglycerol (n-C14:1) + H+ + Tetradecenoate (n-C14:1) | periplasm | - | - | -
Cardiolipin synthase (periplasmic, n-C16:0) | 2 Phosphatidylglycerol (dihexadecanoyl, n-C16:0) <=> Cardiolipin (tetrahexadecanoyl, n-C16:0) + Glycerol | periplasm | - | k141_609_283 or k141_644_75 | -
Cardiolipin hydrolase (periplasm, n-C16:0) | Cardiolipin (tetrahexadecanoyl, n-C16:0) + H2O => H+ + 1,2-dihexadecanoyl-sn-glycerol 3-phosphate + Phosphatidylglycerol (dihexadecanoyl, n-C16:0) | periplasm | - | - | -
Phosphatidate phosphatase (periplasmic, n-C16:0) | H2O + 1,2-dihexadecanoyl-sn-glycerol 3-phosphate => 1,2-Diacyl-sn-glycerol (dihexadecanoyl, n-C16:0) + Phosphate | periplasm | 3.1.3.4 | - | -
Cardiolipin synthase (periplasmic, n-C16:1) | 2 Phosphatidylglycerol (dihexadec-9-enoyl, n-C16:1) <=> Cardiolipin (tetrahexadec-9-enoyl, n-C16:1) + Glycerol | periplasm | - | k141_609_283 or k141_644_75 | -
Cardiolipin hydrolase (periplasm, n-C16:1) | Cardiolipin (tetrahexadec-9-enoyl, n-C16:1) + H2O => H+ + 1,2-dihexadec-9-enoyl-sn-glycerol 3-phosphate + Phosphatidylglycerol (dihexadec-9-enoyl, n-C16:1) | periplasm | - | - | -
Phosphatidate phosphatase (periplasmic, n-C16:1) | H2O + 1,2-dihexadec-9-enoyl-sn-glycerol 3-phosphate => 1,2-Diacyl-sn-glycerol (dihexadec-9-enoyl, n-C16:1) + Phosphate | periplasm | - | - | -
Cardiolipin synthase (periplasmic, n-C18:0) | 2 Phosphatidylglycerol (dioctadecanoyl, n-C18:0) <=> Cardiolipin (tetraoctadecanoyl, n-C18:0) + Glycerol | periplasm | - | k141_609_283 or k141_644_75 | -
Cardiolipin hydrolase (periplasm, n-C18:0) | Cardiolipin (tetraoctadecanoyl, n-C18:0) + H2O => H+ + 1,2-dioctadecanoyl-sn-glycerol 3-phosphate + Phosphatidylglycerol (dioctadecanoyl, n-C18:0) | periplasm | - | - | -
Phosphatidate phosphatase (periplasmic, n-C18:0) | H2O + 1,2-dioctadecanoyl-sn-glycerol 3-phosphate => 1,2-Diacyl-sn-glycerol (dioctadecanoyl, n-C18:0) + Phosphate | periplasm | - | - | -
Cardiolipin synthase (periplasmic, n-C18:1) | 2 Phosphatidylglycerol (dioctadec-11-enoyl, n-C18:1) <=> Cardiolipin (tetraoctadec-11-enoyl, n-C18:1) + Glycerol | periplasm | - | k141_609_283 or k141_644_75 | -
Cardiolipin hydrolase (periplasm, n-C18:1) | Cardiolipin (tetraoctadec-11-enoyl, n-C18:1) + H2O => H+ + 1,2-dioctadec-11-enoyl-sn-glycerol 3-phosphate + Phosphatidylglycerol (dioctadec-11-enoyl, n-C18:1) | periplasm | - | - | -
Phosphatidate phosphatase (periplasmic, n-C18:1) | H2O + 1,2-dioctadec-11-enoyl-sn-glycerol 3-phosphate => 1,2-Diacyl-sn-glycerol (dioctadec-11-enoyl, n-C18:1) + Phosphate | periplasm | - | - | -
Phospholipase A1 (phosphatidylglycerol, n-C18:1) (periplasm) | H2O + Phosphatidylglycerol (dioctadec-11-enoyl, n-C18:1) => 2-Acyl-sn-glycero-3-phosphoglycerol (n-C18:1) + H+ + Octadecenoate (n-C18:1) | periplasm | - | - | -
Phosphatidylglycerol phosphate phosphatase (periplasm, n-C14:0) | H2O + Phosphatidylglycerophosphate (ditetradecanoyl, n-C14:0) => Phosphatidylglycerol (ditetradecanoyl, n-C14:0) + Phosphate | periplasm | - | - | -
Phosphatidylglycerol phosphate phosphatase (periplasm, n-C14:1) | H2O + Phosphatidylglycerophosphate (ditetradec-7-enoyl, n-C14:1) => Phosphatidylglycerol (ditetradec-7-enoyl, n-C14:1) + Phosphate | periplasm | - | - | -
Phosphatidylglycerol phosphate phosphatase (periplasm, n-C16:0) | H2O + Phosphatidylglycerophosphate (dihexadecanoyl, n-C16:0) => Phosphatidylglycerol (dihexadecanoyl, n-C16:0) + Phosphate | periplasm | 3.1.3.27 | - | -
Phosphatidylglycerol phosphate phosphatase (periplasm, n-C16:1) | H2O + Phosphatidylglycerophosphate (dihexadec-9-enoyl, n-C16:1) => Phosphatidylglycerol (dihexadec-9-enoyl, n-C16:1) + Phosphate | periplasm | 3.1.3.27 | - | -
Phosphatidylglycerol phosphate phosphatase (periplasm, n-C18:0) | H2O + Phosphatidylglycerophosphate (dioctadecanoyl, n-C18:0) => Phosphatidylglycerol (dioctadecanoyl, n-C18:0) + Phosphate | periplasm | 3.1.3.27 | - | -
Phosphatidylglycerol phosphate phosphatase (periplasm, n-C18:1) | H2O + Phosphatidylglycerophosphate (dioctadec-11-enoyl, n-C18:1) => Phosphatidylglycerol (dioctadec-11-enoyl, n-C18:1) + Phosphate | periplasm | 3.1.3.27 | - | -
Phospholipase A1 (phosphatidylethanolamine, n-C14:0) (periplasm) | H2O + Phosphatidylethanolamine (ditetradecanoyl, n-C14:0) => 2-Acyl-sn-glycero-3-phosphoethanolamine (n-C14:0) + H+ + Tetradecanoate (n-C14:0) | periplasm | - | - | -
Phospholipase A1 (phosphatidylethanolamine, n-C14:1) (periplasm) | H2O + Phosphatidylethanolamine (ditetradec-7-enoyl, n-C14:1) => 2-Acyl-sn-glycero-3-phosphoethanolamine (n-C14:1) + H+ + Tetradecenoate (n-C14:1) | periplasm | - | - | -
Phospholipase A1 (phosphatidylethanolamine, n-C16:0) (periplasm) | H2O + Phosphatidylethanolamine (dihexadecanoyl, n-C16:0) => 2-Acyl-sn-glycero-3-phosphoethanolamine (n-C16:0) + H+ + Hexadecanoate (n-C16:0) | periplasm | 3.1.1.32 | - | -
Phospholipase A1 (phosphatidylethanolamine, n-C16:1) (periplasm) | H2O + Phosphatidylethanolamine (dihexadec-9enoyl, n-C16:1) => 2-Acyl-sn-glycero-3-phosphoethanolamine (n-C16:1) + H+ + Hexadecenoate (n-C16:1) | periplasm | - | - | -
Phospholipase A1 (phosphatidylethanolamine, n-C18:0) (periplasm) | H2O + Phosphatidylethanolamine (dioctadecanoyl, n-C18:0) => 2-Acyl-sn-glycero-3-phosphoethanolamine (n-C18:0) + H+ + Octadecanoate (n-C18:0) | periplasm | 3.1.1.32 | - | -
Phospholipase A1 (phosphatidylethanolamine, n-C18:1) (periplasm) | H2O + Phosphatidylethanolamine (dioctadec-11-enoyl, n-C18:1) => 2-Acyl-sn-glycero-3-phosphoethanolamine (n-C18:1) + H+ + Octadecenoate (n-C18:1) | periplasm | - | - | -
Phospholipase A2 (phosphatidylethanolamine, n-C12:0) (periplasm) | H2O + Phosphatidylethanolamine (didodecanoyl, n-C12:0) => 1-Acyl-sn-glycero-3-phosphoethanolamine (n-C12:0) + Dodecanoate (n-C12:0) + H+ | periplasm | - | - | -
Lysophospholipase L1 (2-acylglycerophosphoethanolamine, n-C12:0) (periplasm) | 1-Acyl-sn-glycero-3-phosphoethanolamine (n-C12:0) + H2O => Dodecanoate (n-C12:0) + Sn-Glycero-3-phosphoethanolamine + H+ | periplasm | - | - | -
Glycerophosphodiester phosphodiesterase (Glycerophosphoethanolamine) | Sn-Glycero-3-phosphoethanolamine + H2O => Ethanolamine + Glycerol 3-phosphate + H+ | periplasm | 3.1.4.2, 3.1.4.46 | - | -

Subsystem: Glycerophospholipid metabolism